Cardiolipin Biosynthesis CL(i-13:0/a-21:0/i-13:0/i-14:0) (SMP0056368, PW057286)

Organism: Homo sapiens
Category: Disease

Reactions and transport:
1. NADH + Dihydroxyacetone phosphate + Hydrogen Ion => NAD + Glycerol 3-phosphate; catalyst: Glycerol-3-phosphate dehydrogenase [NAD(+)], cytoplasmic (GPD1)
2. Isotridecanoyl-CoA + Glycerol 3-phosphate => Coenzyme A + LPA(i-13:0/0:0); catalyst: Glycerol-3-phosphate acyltransferase 1, mitochondrial (GPAM)
3. LPA(i-13:0/0:0) + Anteisoheneicosanoyl-CoA => Coenzyme A + PA(i-13:0/a-21:0); catalyst: 1-acyl-sn-glycerol-3-phosphate acyltransferase epsilon (AGPAT5)
4. Cytidine triphosphate + PA(i-13:0/a-21:0) => Pyrophosphate + CDP-DG(i-13:0/a-21:0); catalyst: Phosphatidate cytidylyltransferase 2 (CDS2); EC 2.7.7.41
5. CDP-DG(i-13:0/a-21:0) + Glycerol 3-phosphate => Cytidine monophosphate + PGP(i-13:0/a-21:0); catalyst: CDP-diacylglycerol--glycerol-3-phosphate 3-phosphatidyltransferase, mitochondrial (PGS1); EC 2.7.8.5
6. PGP(i-13:0/a-21:0) + Water => PG(i-13:0/a-21:0) + Phosphate; catalyst: Phosphatidylglycerophosphatase and protein-tyrosine phosphatase 1 (PTPMT1)
7. CDP-DG(i-13:0/i-14:0) + PG(i-13:0/a-21:0) => Cytidine monophosphate + CL(i-13:0/a-21:0/i-13:0/i-14:0); catalyst: Cardiolipin synthase (CRLS1)

Linked pathways:
Glycolysis via Dihydroxyacetone phosphate

Proteins:
Phosphatidate cytidylyltransferase 2 (CDS2, O95674); Cardiolipin synthase (CRLS1, Q9UJA2); CDP-diacylglycerol--glycerol-3-phosphate 3-phosphatidyltransferase, mitochondrial (PGS1, Q32NB8); Glycerol-3-phosphate acyltransferase 1, mitochondrial (GPAM, Q9HCL2); Glycerol-3-phosphate dehydrogenase [NAD(+)], cytoplasmic (GPD1, P21695); Phosphatidylglycerophosphatase and protein-tyrosine phosphatase 1 (PTPMT1, Q8WUK0); 1-acyl-sn-glycerol-3-phosphate acyltransferase epsilon (AGPAT5, Q9NUQ2)

Metabolites:
Anteisoheneicosanoyl-CoA; CDP-DG(i-13:0/a-21:0); CDP-DG(i-13:0/i-14:0); CL(i-13:0/a-21:0/i-13:0/i-14:0); Coenzyme A; Cytidine monophosphate; Cytidine triphosphate; Dihydroxyacetone phosphate; Glycerol 3-phosphate; Hydrogen Ion; Isotridecanoyl-CoA; LPA(i-13:0/0:0); NAD; NADH; PA(i-13:0/a-21:0); PG(i-13:0/a-21:0); PGP(i-13:0/a-21:0); Phosphate; Pyrophosphate; Water

Description:
Cardiolipin (CL) is an important component of the inner mitochondrial membrane where it constitutes about 20% of the total lipid composition. It is essential for the optimal function of numerous enzymes that are involved in mitochondrial energy metabolism. (Wikipedia) Cardiolipin biosynthesis occurs mainly in the mitochondria, but there also exists an alternative synthesis route for CDP-diacylglycerol that takes place in the endoplasmic reticulum. This second route may supplement this pathway. All membrane-localized enzymes are coloured dark green in the image. First, dihydroxyacetone phosphate (or glycerone phosphate) from glycolysis is used by the cytosolic enzyme glycerol-3-phosphate dehydrogenase [NAD(+)] to synthesize sn-glycerol 3-phosphate. Second, the mitochondrial outer membrane enzyme glycerol-3-phosphate acyltransferase esterifies an acyl-group to the sn-1 position of sn-glycerol 3-phosphate to form 1-acyl-sn-glycerol 3-phosphate (lysophosphatidic acid or LPA). Third, the enzyme 1-acyl-sn-glycerol-3-phosphate acyltransferase converts LPA into phosphatidic acid (PA or 1,2-diacyl-sn-glycerol 3-phosphate) by esterifying an acyl-group to the sn-2 position of the glycerol backbone. PA is then transferred to the inner mitochondrial membrane to continue cardiolipin synthesis. Fourth, magnesium-dependent phosphatidate cytidylyltransferase catalyzes the conversion of PA into CDP-diacylglycerol. Fifth, CDP-diacylglycerol--glycerol-3-phosphate 3-phosphatidyltransferase synthesizes phosphatidylglycerophosphate (PGP). Sixth, phosphatidylglycerophosphatase and protein-tyrosine phosphatase dephosphorylates PGP to form phosphatidylglycerol (PG). Last, cardiolipin synthase catalyzes the synthesis of cardiolipin by transferring a phosphatidyl group from a second CDP-diacylglycerol to PG. It requires a divalent metal cation cofactor. Newly synthesized cardiolipins undergo remodeling, a process carried out by the enzyme tafazzin. A mutated tafazzin gene disrupts this post-synthetic remodeling and causes Barth syndrome (BTHS), an X-linked human disease (PMID: 16973164). BTHS patients seem to lack acyl specificity and consequently, many potential cardiolipin species can exist (PMID: 16226238).

References:
PMID 16678169, PMID 21173190, PMID 22409430, PMID 18238778, PMID 16460752, PMID 24549054, PMID 7772607, PMID 14702039, PMID 17974005